Reactions with no subsystem in Mus musculus (part 2 of 6)
Subsystem of Mus musculus (SchroederLabWSU/ecMMU1868-TPS), a genome-scale metabolic model of Mus musculus. It holds 2035 reactions and 1849 genes.

339. usage_prot_A0A3Q4EBW1
   prot_pool → prot_A0A3Q4EBW1  (cytoplasm)
   Genes: Haao

340. usage_prot_A0A3Q4EC00
   prot_pool → prot_A0A3Q4EC00  (cytoplasm)
   Genes: Eci1

341. usage_prot_A0A3Q4EC89
   prot_pool → prot_A0A3Q4EC89  (cytoplasm)
   Genes: Cyp4f14

342. usage_prot_A0A3Q4EGC3
   prot_pool → prot_A0A3Q4EGC3  (cytoplasm)
   Genes: Cdo1

343. usage_prot_A0A3Q4EI78
   prot_pool → prot_A0A3Q4EI78  (cytoplasm)
   Genes: Aqp4

344. usage_prot_A0A3Q4L2Q9
   prot_pool → prot_A0A3Q4L2Q9  (cytoplasm)
   Genes: Tpsb2

345. usage_prot_A0A494B8X7
   prot_pool → prot_A0A494B8X7  (cytoplasm)
   Genes: Asah2

346. usage_prot_A0A494B906
   prot_pool → prot_A0A494B906  (cytoplasm)
   Genes: Decr2

347. usage_prot_A0A494B914
   prot_pool → prot_A0A494B914  (cytoplasm)
   Genes: Pnlip

348. usage_prot_A0A494B923
   prot_pool → prot_A0A494B923  (cytoplasm)
   Genes: Papss2

349. usage_prot_A0A494B970
   prot_pool → prot_A0A494B970  (cytoplasm)
   Genes: Glo1

350. usage_prot_A0A494B971
   prot_pool → prot_A0A494B971  (cytoplasm)
   Genes: Cox8a

351. usage_prot_A0A494B978
   prot_pool → prot_A0A494B978  (cytoplasm)
   Genes: B3gat3

352. usage_prot_A0A494B982
   prot_pool → prot_A0A494B982  (cytoplasm)
   Genes: Gda

353. usage_prot_A0A494B9A0
   prot_pool → prot_A0A494B9A0  (cytoplasm)
   Genes: Pank1

354. usage_prot_A0A494B9B0
   prot_pool → prot_A0A494B9B0  (cytoplasm)
   Genes: Acy3

355. usage_prot_A0A494B9D4
   prot_pool → prot_A0A494B9D4  (cytoplasm)
   Genes: Fth1

356. usage_prot_A0A494B9N2
   prot_pool → prot_A0A494B9N2  (cytoplasm)
   Genes: Cyp17a1

357. usage_prot_A0A494B9P3
   prot_pool → prot_A0A494B9P3  (cytoplasm)
   Genes: Rbp4

358. usage_prot_A0A494B9P5
   prot_pool → prot_A0A494B9P5  (cytoplasm)
   Genes: Nme4

359. usage_prot_A0A494B9S3
   prot_pool → prot_A0A494B9S3  (cytoplasm)
   Genes: Cndp2

360. usage_prot_A0A494B9U5
   prot_pool → prot_A0A494B9U5  (cytoplasm)
   Genes: Pde9a

361. usage_prot_A0A494B9X2
   prot_pool → prot_A0A494B9X2  (cytoplasm)
   Genes: Gnpda1

362. usage_prot_A0A494B9Y8
   prot_pool → prot_A0A494B9Y8  (cytoplasm)
   Genes: Fech

363. usage_prot_A0A494B9Z8
   prot_pool → prot_A0A494B9Z8  (cytoplasm)
   Genes: Atp8b1

364. usage_prot_A0A494BA32
   prot_pool → prot_A0A494BA32  (cytoplasm)
   Genes: Gpam

365. usage_prot_A0A494BA77
   prot_pool → prot_A0A494BA77  (cytoplasm)
   Genes: Sgms1

366. usage_prot_A0A494BAC3
   prot_pool → prot_A0A494BAC3  (cytoplasm)
   Genes: Slc29a2

367. usage_prot_A0A494BAD7
   prot_pool → prot_A0A494BAD7  (cytoplasm)
   Genes: Fads1

368. usage_prot_A0A494BAE0
   prot_pool → prot_A0A494BAE0  (cytoplasm)
   Genes: Cyp4f39

369. usage_prot_A0A494BAI0
   prot_pool → prot_A0A494BAI0  (cytoplasm)
   Genes: Slc4a9

370. usage_prot_A0A494BAL1
   prot_pool → prot_A0A494BAL1  (cytoplasm)
   Genes: Slc23a1

371. usage_prot_A0A494BAL3
   prot_pool → prot_A0A494BAL3  (cytoplasm)
   Genes: Slc14a2

372. usage_prot_A0A494BAN2
   prot_pool → prot_A0A494BAN2  (cytoplasm)
   Genes: Nt5c2

373. usage_prot_A0A494BAP5
   prot_pool → prot_A0A494BAP5  (cytoplasm)
   Genes: Atp6v0e

374. usage_prot_A0A494BAT3
   prot_pool → prot_A0A494BAT3  (cytoplasm)
   Genes: Sec11c

375. usage_prot_A0A494BB38
   prot_pool → prot_A0A494BB38  (cytoplasm)
   Genes: Ptgr3

376. usage_prot_A0A494BB96
   prot_pool → prot_A0A494BB96  (cytoplasm)
   Genes: Tkfc

377. usage_prot_A0A494BB97
   prot_pool → prot_A0A494BB97  (cytoplasm)
   Genes: Cbs

378. usage_prot_A0A494BBH6
   prot_pool → prot_A0A494BBH6  (cytoplasm)
   Genes: Carns1

379. usage_prot_A0A494BBJ1
   prot_pool → prot_A0A494BBJ1  (cytoplasm)
   Genes: Tm7sf2

380. usage_prot_A0A494BBQ4
   prot_pool → prot_A0A494BBQ4  (cytoplasm)
   Genes: Pi4k2a

381. usage_prot_A0A498WFQ4
   prot_pool → prot_A0A498WFQ4  (cytoplasm)
   Genes: Elovl3

382. usage_prot_A0A498WGT1
   prot_pool → prot_A0A498WGT1  (cytoplasm)
   Genes: Nmrk1

383. usage_prot_A0A5F8MPK9
   prot_pool → prot_A0A5F8MPK9  (cytoplasm)
   Genes: Sacm1l

384. usage_prot_A0A5F8MPN8
   prot_pool → prot_A0A5F8MPN8  (cytoplasm)
   Genes: Mdh1

385. usage_prot_A0A5F8MPS1
   prot_pool → prot_A0A5F8MPS1  (cytoplasm)
   Genes: Plppr5

386. usage_prot_A0A5F8MPS7
   prot_pool → prot_A0A5F8MPS7  (cytoplasm)
   Genes: Acp2

387. usage_prot_A0A5H1ZRL6
   prot_pool → prot_A0A5H1ZRL6  (cytoplasm)
   Genes: Slc2a9

388. usage_prot_A0A668KM61
   prot_pool → prot_A0A668KM61  (cytoplasm)
   Genes: Slc4a4

389. usage_prot_A0A6I8MWV7
   prot_pool → prot_A0A6I8MWV7  (cytoplasm)
   Genes: Enpp7

390. usage_prot_A0A6I8MWY4
   prot_pool → prot_A0A6I8MWY4  (cytoplasm)
   Genes: Pik3c2b

391. usage_prot_A0A7G5X9Q6
   prot_pool → prot_A0A7G5X9Q6  (cytoplasm)
   Genes: Ache

392. usage_prot_A0A8I4SZH4
   prot_pool → prot_A0A8I4SZH4  (cytoplasm)
   Genes: Atp2b2

393. usage_prot_A0A8V5KH54
   prot_pool → prot_A0A8V5KH54  (cytoplasm)
   Genes: Slc10a1

394. usage_prot_A0A8V5KX58
   prot_pool → prot_A0A8V5KX58  (cytoplasm)
   Genes: Galt

395. usage_prot_A0A8Z1S5Q0
   prot_pool → prot_A0A8Z1S5Q0  (cytoplasm)
   Genes: Dio2

396. usage_prot_A0A8Z1S8W2
   prot_pool → prot_A0A8Z1S8W2  (cytoplasm)
   Genes: Renbp

397. usage_prot_A0AA74KTB8
   prot_pool → prot_A0AA74KTB8  (cytoplasm)
   Genes: Ado

398. usage_prot_A0AAA9WWD8
   prot_pool → prot_A0AAA9WWD8  (cytoplasm)
   Genes: Sts

399. usage_prot_A0AAQ4VMY7
   prot_pool → prot_A0AAQ4VMY7  (cytoplasm)
   Genes: Dpysl2

400. usage_prot_A0ABA7IXD8
   prot_pool → prot_A0ABA7IXD8  (cytoplasm)
   Genes: Neu3

401. usage_prot_A0JNU1
   prot_pool → prot_A0JNU1  (cytoplasm)
   Genes: Slc22a29

402. usage_prot_A0JNU3
   prot_pool → prot_A0JNU3  (cytoplasm)
   Genes: Aspg

403. usage_prot_A0PJG3
   prot_pool → prot_A0PJG3  (cytoplasm)
   Genes: Pck2

404. usage_prot_A0ZNJ2
   prot_pool → prot_A0ZNJ2  (cytoplasm)
   Genes: Hibadh

405. usage_prot_A1A4T4
   prot_pool → prot_A1A4T4  (cytoplasm)
   Genes: Pik3r5

406. usage_prot_A1E2I1
   prot_pool → prot_A1E2I1  (cytoplasm)
   Genes: St8sia1

407. usage_prot_A1ECK8
   prot_pool → prot_A1ECK8  (cytoplasm)
   Genes: Ca9

408. usage_prot_A1L3S6
   prot_pool → prot_A1L3S6  (cytoplasm)
   Genes: Cyp7a1

409. usage_prot_A1Y9I9
   prot_pool → prot_A1Y9I9  (cytoplasm)
   Genes: Tomt

410. usage_prot_A1Z090
   prot_pool → prot_A1Z090  (cytoplasm)
   Genes: Tpsab1

411. usage_prot_A2A464
   prot_pool → prot_A2A464  (cytoplasm)
   Genes: Slc9a8

412. usage_prot_A2A4A6
   prot_pool → prot_A2A4A6  (cytoplasm)
   Genes: Plcg1

413. usage_prot_A2A4I8
   prot_pool → prot_A2A4I8  (cytoplasm)
   Genes: Aoc3

414. usage_prot_A2A4I9
   prot_pool → prot_A2A4I9  (cytoplasm)
   Genes: Aoc2

415. usage_prot_A2A4V1
   prot_pool → prot_A2A4V1  (cytoplasm)
   Genes: Slc2a10

416. usage_prot_A2A5J8
   prot_pool → prot_A2A5J8  (cytoplasm)
   Genes: Ctsa

417. usage_prot_A2A615
   prot_pool → prot_A2A615  (cytoplasm)
   Genes: B4galnt2

418. usage_prot_A2A6E7
   prot_pool → prot_A2A6E7  (cytoplasm)
   Genes: Pnpo

419. usage_prot_A2A821
   prot_pool → prot_A2A821  (cytoplasm)
   Genes: Azin2

420. usage_prot_A2A845
   prot_pool → prot_A2A845  (cytoplasm)
   Genes: Mecr

421. usage_prot_A2A848
   prot_pool → prot_A2A848  (cytoplasm)
   Genes: Acox1

422. usage_prot_A2A8E7
   prot_pool → prot_A2A8E7  (cytoplasm)
   Genes: Cpt2

423. usage_prot_A2A8S8
   prot_pool → prot_A2A8S8  (cytoplasm)
   Genes: Cyp4a31

424. usage_prot_A2A8T1
   prot_pool → prot_A2A8T1  (cytoplasm)
   Genes: Cyp4a32

425. usage_prot_A2A9N8
   prot_pool → prot_A2A9N8  (cytoplasm)
   Genes: Nadk

426. usage_prot_A2ABY3
   prot_pool → prot_A2ABY3  (cytoplasm)
   Genes: Pcyt2

427. usage_prot_A2ABZ0
   prot_pool → prot_A2ABZ0  (cytoplasm)
   Genes: Pycr1

428. usage_prot_A2AC16
   prot_pool → prot_A2AC16  (cytoplasm)
   Genes: Dcxr

429. usage_prot_A2AC19
   prot_pool → prot_A2AC19  (cytoplasm)
   Genes: Suv39h1

430. usage_prot_A2AC81
   prot_pool → prot_A2AC81  (cytoplasm)
   Genes: Sms

431. usage_prot_A2ADJ6
   prot_pool → prot_A2ADJ6  (cytoplasm)
   Genes: Tyrp1

432. usage_prot_A2AEQ5
   prot_pool → prot_A2AEQ5  (cytoplasm)
   Genes: Ctps2

433. usage_prot_A2AFL3
   prot_pool → prot_A2AFL3  (cytoplasm)
   Genes: Gaa

434. usage_prot_A2AFM0
   prot_pool → prot_A2AFM0  (cytoplasm)
   Genes: Alas2

435. usage_prot_A2AFM8
   prot_pool → prot_A2AFM8  (cytoplasm)
   Genes: Pfkfb1

436. usage_prot_A2AFQ2
   prot_pool → prot_A2AFQ2  (cytoplasm)
   Genes: Hsd17b10

437. usage_prot_A2AG36
   prot_pool → prot_A2AG36  (cytoplasm)
   Genes: Pigo

438. usage_prot_A2AH52
   prot_pool → prot_A2AH52  (cytoplasm)
   Genes: Sardh

439. usage_prot_A2AI62
   prot_pool → prot_A2AI62  (cytoplasm)
   Genes: Heph

440. usage_prot_A2AIH5
   prot_pool → prot_A2AIH5  (cytoplasm)
   Genes: Piga

441. usage_prot_A2AIW9
   prot_pool → prot_A2AIW9  (cytoplasm)
   Genes: Pmpca

442. usage_prot_A2AKM2
   prot_pool → prot_A2AKM2  (cytoplasm)
   Genes: Hacd4

443. usage_prot_A2ALL9
   prot_pool → prot_A2ALL9  (cytoplasm)
   Genes: Atp2b3

444. usage_prot_A2AMD6
   prot_pool → prot_A2AMD6  (cytoplasm)
   Genes: Gpcpd1

445. usage_prot_A2ANL1
   prot_pool → prot_A2ANL1  (cytoplasm)
   Genes: Slc23a2

446. usage_prot_A2ANU2
   prot_pool → prot_A2ANU2  (cytoplasm)
   Genes: Galnt12

447. usage_prot_A2AP18
   prot_pool → prot_A2AP18  (cytoplasm)
   Genes: Plch2

448. usage_prot_A2AP31
   prot_pool → prot_A2AP31  (cytoplasm)
   Genes: Ndufb6

449. usage_prot_A2APL5
   prot_pool → prot_A2APL5  (cytoplasm)
   Genes: Slc1a2

450. usage_prot_A2AQ81
   prot_pool → prot_A2AQ81  (cytoplasm)
   Genes: Hacd1

451. usage_prot_A2AQ92
   prot_pool → prot_A2AQ92  (cytoplasm)
   Genes: Duox1

452. usage_prot_A2AQK4
   prot_pool → prot_A2AQK4  (cytoplasm)
   Genes: Hnmt

453. usage_prot_A2AQN2
   prot_pool → prot_A2AQN2  (cytoplasm)
   Genes: Ggt7

454. usage_prot_A2AQN9
   prot_pool → prot_A2AQN9  (cytoplasm)
   Genes: Gss

455. usage_prot_A2AQR0
   prot_pool → prot_A2AQR0  (cytoplasm)
   Genes: Gpd2

456. usage_prot_A2AQV2
   prot_pool → prot_A2AQV2  (cytoplasm)
   Genes: Chst14

457. usage_prot_A2AQY9
   prot_pool → prot_A2AQY9  (cytoplasm)
   Genes: Kyat1

458. usage_prot_A2AR27
   prot_pool → prot_A2AR27  (cytoplasm)
   Genes: Slc2a6

459. usage_prot_A2ARF5
   prot_pool → prot_A2ARF5  (cytoplasm)
   Genes: Ak4

460. usage_prot_A2ARP5
   prot_pool → prot_A2ARP5  (cytoplasm)
   Genes: Ckmt1

461. usage_prot_A2ASB7
   prot_pool → prot_A2ASB7  (cytoplasm)
   Genes: Blvra

462. usage_prot_A2ATT5
   prot_pool → prot_A2ATT5  (cytoplasm)
   Genes: Nudt5

463. usage_prot_A2AWH7
   prot_pool → prot_A2AWH7  (cytoplasm)
   Genes: Pdhx

464. usage_prot_A2BDV6
   prot_pool → prot_A2BDV6  (cytoplasm)
   Genes: Gla

465. usage_prot_A2BDX2
   prot_pool → prot_A2BDX2  (cytoplasm)
   Genes: Dpm1

466. usage_prot_A2BES2
   prot_pool → prot_A2BES2  (cytoplasm)
   Genes: Sat1

467. usage_prot_A2CEK3
   prot_pool → prot_A2CEK3  (cytoplasm)
   Genes: Pgm2

468. usage_prot_A2CF85
   prot_pool → prot_A2CF85  (cytoplasm)
   Genes: Alox12

469. usage_prot_A2CF88
   prot_pool → prot_A2CF88  (cytoplasm)
   Genes: Alox15

470. usage_prot_A2CG77
   prot_pool → prot_A2CG77  (cytoplasm)
   Genes: Ehmt2

471. usage_prot_A2IQH4
   prot_pool → prot_A2IQH4  (cytoplasm)
   Genes: Gcnt2

472. usage_prot_A2RRI8
   prot_pool → prot_A2RRI8  (cytoplasm)
   Genes: Galnt13

473. usage_prot_A2RSC2
   prot_pool → prot_A2RSC2  (cytoplasm)
   Genes: Acot12

474. usage_prot_A2RSV8
   prot_pool → prot_A2RSV8  (cytoplasm)
   Genes: Cox4i1

475. usage_prot_A2RSW6
   prot_pool → prot_A2RSW6  (cytoplasm)
   Genes: Amt

476. usage_prot_A3KFX0
   prot_pool → prot_A3KFX0  (cytoplasm)
   Genes: Nt5c1a

477. usage_prot_A3KG36
   prot_pool → prot_A3KG36  (cytoplasm)
   Genes: G6pdx

478. usage_prot_A3KGF7
   prot_pool → prot_A3KGF7  (cytoplasm)
   Genes: Plcb2

479. usage_prot_A3KMF6
   prot_pool → prot_A3KMF6  (cytoplasm)
   Genes: Slc2a13

480. usage_prot_A4QPC5
   prot_pool → prot_A4QPC5  (cytoplasm)
   Genes: Cma1

481. usage_prot_A6H666
   prot_pool → prot_A6H666  (cytoplasm)
   Genes: Cox8c

482. usage_prot_A6ZI44
   prot_pool → prot_A6ZI44  (cytoplasm)
   Genes: Aldoa

483. usage_prot_A7DTG9
   prot_pool → prot_A7DTG9  (cytoplasm)
   Genes: Ggt6

484. usage_prot_A7M7R7
   prot_pool → prot_A7M7R7  (cytoplasm)
   Genes: Lpo

485. usage_prot_A7MCT6
   prot_pool → prot_A7MCT6  (cytoplasm)
   Genes: Etnk2

486. usage_prot_A7MCU9
   prot_pool → prot_A7MCU9  (cytoplasm)
   Genes: Pklr

487. usage_prot_A7VL18
   prot_pool → prot_A7VL18  (cytoplasm)
   Genes: Aldh9a1

488. usage_prot_A8ASF5
   prot_pool → prot_A8ASF5  (cytoplasm)
   Genes: Cpt1a

489. usage_prot_A8VP81
   prot_pool → prot_A8VP81  (cytoplasm)
   Genes: Slc29a1

490. usage_prot_B0LAA8
   prot_pool → prot_B0LAA8  (cytoplasm)
   Genes: Nme2

491. usage_prot_B0LAA9
   prot_pool → prot_B0LAA9  (cytoplasm)
   Genes: Pgk1

492. usage_prot_B0LAB6
   prot_pool → prot_B0LAB6  (cytoplasm)
   Genes: Atp1b1

493. usage_prot_B0LAC5
   prot_pool → prot_B0LAC5  (cytoplasm)
   Genes: Atic

494. usage_prot_B0LAC8
   prot_pool → prot_B0LAC8  (cytoplasm)
   Genes: Atp6v1b2

495. usage_prot_B0LAE5
   prot_pool → prot_B0LAE5  (cytoplasm)
   Genes: Uggt1

496. usage_prot_B0QZL2
   prot_pool → prot_B0QZL2  (cytoplasm)
   Genes: Nmnat1

497. usage_prot_B0QZL5
   prot_pool → prot_B0QZL5  (cytoplasm)
   Genes: Pik3cd

498. usage_prot_B0QZP3
   prot_pool → prot_B0QZP3  (cytoplasm)
   Genes: Aspa

499. usage_prot_B0R075
   prot_pool → prot_B0R075  (cytoplasm)
   Genes: Grhpr

500. usage_prot_B0R0E7
   prot_pool → prot_B0R0E7  (cytoplasm)
   Genes: Ppip5k1

501. usage_prot_B0V2H4
   prot_pool → prot_B0V2H4  (cytoplasm)
   Genes: Atp6v1g2

502. usage_prot_B0V2Q7
   prot_pool → prot_B0V2Q7  (cytoplasm)
   Genes: Lclat1

503. usage_prot_B1AC39
   prot_pool → prot_B1AC39  (cytoplasm)
   Genes: Ido2

504. usage_prot_B1AQL0
   prot_pool → prot_B1AQL0  (cytoplasm)
   Genes: Afmid

505. usage_prot_B1AR28
   prot_pool → prot_B1AR28  (cytoplasm)
   Genes: Acadvl

506. usage_prot_B1ARG5
   prot_pool → prot_B1ARG5  (cytoplasm)
   Genes: Acsl6

507. usage_prot_B1ARR4
   prot_pool → prot_B1ARR4  (cytoplasm)
   Genes: Ca6

508. usage_prot_B1ARS9
   prot_pool → prot_B1ARS9  (cytoplasm)
   Genes: Dhrs3

509. usage_prot_B1ARZ3
   prot_pool → prot_B1ARZ3  (cytoplasm)
   Genes: Slc2a7

510. usage_prot_B1ASJ2
   prot_pool → prot_B1ASJ2  (cytoplasm)
   Genes: B4galt2

511. usage_prot_B1ASX6
   prot_pool → prot_B1ASX6  (cytoplasm)
   Genes: Alox8

512. usage_prot_B1ATI0
   prot_pool → prot_B1ATI0  (cytoplasm)
   Genes: Aldh3a2

513. usage_prot_B1AV53
   prot_pool → prot_B1AV53  (cytoplasm)
   Genes: Gale

514. usage_prot_B1AVZ0
   prot_pool → prot_B1AVZ0  (cytoplasm)
   Genes: Uprt

515. usage_prot_B1AWC2
   prot_pool → prot_B1AWC2  (cytoplasm)
   Genes: Atp6v0d2

516. usage_prot_B1AWD1
   prot_pool → prot_B1AWD1  (cytoplasm)
   Genes: Pde4b

517. usage_prot_B1AWI3
   prot_pool → prot_B1AWI3  (cytoplasm)
   Genes: Gba2

518. usage_prot_B1AWI7
   prot_pool → prot_B1AWI7  (cytoplasm)
   Genes: Npr2

519. usage_prot_B1AWV9
   prot_pool → prot_B1AWV9  (cytoplasm)
   Genes: Slc4a10

520. usage_prot_B1B0P8
   prot_pool → prot_B1B0P8  (cytoplasm)
   Genes: Ppt1

521. usage_prot_B2LHN0
   prot_pool → prot_B2LHN0  (cytoplasm)
   Genes: Slc6a8

522. usage_prot_B2LYU5
   prot_pool → prot_B2LYU5  (cytoplasm)
   Genes: Pde10a

523. usage_prot_B2RPX8
   prot_pool → prot_B2RPX8  (cytoplasm)
   Genes: Rhcg

524. usage_prot_B2RQI4
   prot_pool → prot_B2RQI4  (cytoplasm)
   Genes: Slc24a4

525. usage_prot_B2RQW9
   prot_pool → prot_B2RQW9  (cytoplasm)
   Genes: Cpa5

526. usage_prot_B2RR84
   prot_pool → prot_B2RR84  (cytoplasm)
   Genes: Pde3a

527. usage_prot_B2RRB2
   prot_pool → prot_B2RRB2  (cytoplasm)
   Genes: Slc2a12

528. usage_prot_B2RRH9
   prot_pool → prot_B2RRH9  (cytoplasm)
   Genes: Gmps

529. usage_prot_B2RRR9
   prot_pool → prot_B2RRR9  (cytoplasm)
   Genes: Pofut4

530. usage_prot_B2RS41
   prot_pool → prot_B2RS41  (cytoplasm)
   Genes: Aldh5a1

531. usage_prot_B2RS82
   prot_pool → prot_B2RS82  (cytoplasm)
   Genes: Chit1

532. usage_prot_B2RSR0
   prot_pool → prot_B2RSR0  (cytoplasm)
   Genes: Cyp4v3

533. usage_prot_B2RT14
   prot_pool → prot_B2RT14  (cytoplasm)
   Genes: Ugt1a5

534. usage_prot_B2RTE4
   prot_pool → prot_B2RTE4  (cytoplasm)
   Genes: Acot6

535. usage_prot_B2RUR5
   prot_pool → prot_B2RUR5  (cytoplasm)
   Genes: Lrat

536. usage_prot_B2RVP1
   prot_pool → prot_B2RVP1  (cytoplasm)
   Genes: Cybrd1

537. usage_prot_B2RWQ7
   prot_pool → prot_B2RWQ7  (cytoplasm)
   Genes: Arsb

538. usage_prot_B2RXA1
   prot_pool → prot_B2RXA1  (cytoplasm)
   Genes: Plcxd2

539. usage_prot_B2RXC2
   prot_pool → prot_B2RXC2  (cytoplasm)
   Genes: Itpkb

540. usage_prot_B2RXE2
   prot_pool → prot_B2RXE2  (cytoplasm)
   Genes: Slc9a5

541. usage_prot_B2RXP3
   prot_pool → prot_B2RXP3  (cytoplasm)
   Genes: Setdb2

542. usage_prot_B2RXV4
   prot_pool → prot_B2RXV4  (cytoplasm)
   Genes: Flvcr1

543. usage_prot_B2RXY7
   prot_pool → prot_B2RXY7  (cytoplasm)
   Genes: Cbr1

544. usage_prot_B2RY43
   prot_pool → prot_B2RY43  (cytoplasm)
   Genes: Cyp4f40

545. usage_prot_B3RFM9
   prot_pool → prot_B3RFM9  (cytoplasm)
   Genes: Pde6g

546. usage_prot_B4YB29
   prot_pool → prot_B4YB29  (cytoplasm)
   Genes: Hk1

547. usage_prot_B6CI26
   prot_pool → prot_B6CI26  (cytoplasm)
   Genes: Slc25a21

548. usage_prot_B6VGH4
   prot_pool → prot_B6VGH4  (cytoplasm)
   Genes: Cyp1a2

549. usage_prot_B7TVI1
   prot_pool → prot_B7TVI1  (cytoplasm)
   Genes: Rhbg

550. usage_prot_B7XGA6
   prot_pool → prot_B7XGA6  (cytoplasm)
   Genes: Alpl

551. usage_prot_B7ZMT9
   prot_pool → prot_B7ZMT9  (cytoplasm)
   Genes: Chst11

552. usage_prot_B7ZN13
   prot_pool → prot_B7ZN13  (cytoplasm)
   Genes: Aldh3a1

553. usage_prot_B7ZNZ7
   prot_pool → prot_B7ZNZ7  (cytoplasm)
   Genes: Hcst

554. usage_prot_B7ZP03
   prot_pool → prot_B7ZP03  (cytoplasm)
   Genes: Ugt2b36

555. usage_prot_B7ZP16
   prot_pool → prot_B7ZP16  (cytoplasm)
   Genes: Agxt2

556. usage_prot_B8JJA9
   prot_pool → prot_B8JJA9  (cytoplasm)
   Genes: Cox7c

557. usage_prot_B8JJF6
   prot_pool → prot_B8JJF6  (cytoplasm)
   Genes: Mtmr2

558. usage_prot_B8JK56
   prot_pool → prot_B8JK56  (cytoplasm)
   Genes: Adcy3

559. usage_prot_B8JK66
   prot_pool → prot_B8JK66  (cytoplasm)
   Genes: Pigp

560. usage_prot_B9EJ03
   prot_pool → prot_B9EJ03  (cytoplasm)
   Genes: Slc5a12

561. usage_prot_B9EKS7
   prot_pool → prot_B9EKS7  (cytoplasm)
   Genes: Pgs1

562. usage_prot_C0J8I2
   prot_pool → prot_C0J8I2  (cytoplasm)
   Genes: St6galnac2

563. usage_prot_C1PHX7
   prot_pool → prot_C1PHX7  (cytoplasm)
   Genes: Slc28a2

564. usage_prot_C3UPC8
   prot_pool → prot_C3UPC8  (cytoplasm)
   Genes: Cyp19a1

565. usage_prot_C5NSA7
   prot_pool → prot_C5NSA7  (cytoplasm)
   Genes: Tdo2

566. usage_prot_C5NTX9
   prot_pool → prot_C5NTX9  (cytoplasm)
   Genes: Neu4

567. usage_prot_C6EQH3
   prot_pool → prot_C6EQH3  (cytoplasm)
   Genes: Suclg2

568. usage_prot_C7ECU2
   prot_pool → prot_C7ECU2  (cytoplasm)
   Genes: Ace2

569. usage_prot_C9K102
   prot_pool → prot_C9K102  (cytoplasm)
   Genes: Ptpdc1

570. usage_prot_D3YTM0
   prot_pool → prot_D3YTM0  (cytoplasm)
   Genes: Cers2

571. usage_prot_D3YTQ8
   prot_pool → prot_D3YTQ8  (cytoplasm)
   Genes: Ndufa5

572. usage_prot_D3YTS1
   prot_pool → prot_D3YTS1  (cytoplasm)
   Genes: Sec11a

573. usage_prot_D3YTS9
   prot_pool → prot_D3YTS9  (cytoplasm)
   Genes: Acp4

574. usage_prot_D3YTU8
   prot_pool → prot_D3YTU8  (cytoplasm)
   Genes: Acer3

575. usage_prot_D3YU63
   prot_pool → prot_D3YU63  (cytoplasm)
   Genes: Enpp6

576. usage_prot_D3YUC2
   prot_pool → prot_D3YUC2  (cytoplasm)
   Genes: Galnt11

577. usage_prot_D3YUC4
   prot_pool → prot_D3YUC4  (cytoplasm)
   Genes: Slco3a1

578. usage_prot_D3YUK4
   prot_pool → prot_D3YUK4  (cytoplasm)
   Genes: Ndufb10

579. usage_prot_D3YUM1
   prot_pool → prot_D3YUM1  (cytoplasm)
   Genes: Ndufv1

580. usage_prot_D3YUS7
   prot_pool → prot_D3YUS7  (cytoplasm)
   Genes: Haghl

581. usage_prot_D3YUT4
   prot_pool → prot_D3YUT4  (cytoplasm)
   Genes: Pxylp1

582. usage_prot_D3YUX8
   prot_pool → prot_D3YUX8  (cytoplasm)
   Genes: Hagh

583. usage_prot_D3YUY0
   prot_pool → prot_D3YUY0  (cytoplasm)
   Genes: Chst12

584. usage_prot_D3YUY3
   prot_pool → prot_D3YUY3  (cytoplasm)
   Genes: Pip5k1a

585. usage_prot_D3YVC9
   prot_pool → prot_D3YVC9  (cytoplasm)
   Genes: Slc25a16

586. usage_prot_D3YVG0
   prot_pool → prot_D3YVG0  (cytoplasm)
   Genes: Slc4a5

587. usage_prot_D3YVP5
   prot_pool → prot_D3YVP5  (cytoplasm)
   Genes: Gstm7

588. usage_prot_D3YVR7
   prot_pool → prot_D3YVR7  (cytoplasm)
   Genes: Ldhc

589. usage_prot_D3YVV6
   prot_pool → prot_D3YVV6  (cytoplasm)
   Genes: Hs3st4

590. usage_prot_D3YVX1
   prot_pool → prot_D3YVX1  (cytoplasm)
   Genes: Ggt1

591. usage_prot_D3YVY7
   prot_pool → prot_D3YVY7  (cytoplasm)
   Genes: Hyal3

592. usage_prot_D3YW46
   prot_pool → prot_D3YW46  (cytoplasm)
   Genes: Slc5a11

593. usage_prot_D3YW64
   prot_pool → prot_D3YW64  (cytoplasm)
   Genes: Mogat1

594. usage_prot_D3YWG0
   prot_pool → prot_D3YWG0  (cytoplasm)
   Genes: Rdh5

595. usage_prot_D3YWY6
   prot_pool → prot_D3YWY6  (cytoplasm)
   Genes: Mpc1

596. usage_prot_D3YX59
   prot_pool → prot_D3YX59  (cytoplasm)
   Genes: Nnmt

597. usage_prot_D3YX76
   prot_pool → prot_D3YX76  (cytoplasm)
   Genes: Gstm2

598. usage_prot_D3YX99
   prot_pool → prot_D3YX99  (cytoplasm)
   Genes: Ndufb5

599. usage_prot_D3YXG2
   prot_pool → prot_D3YXG2  (cytoplasm)
   Genes: Nagk

600. usage_prot_D3YXP6
   prot_pool → prot_D3YXP6  (cytoplasm)
   Genes: Pmvk

601. usage_prot_D3YXV1
   prot_pool → prot_D3YXV1  (cytoplasm)
   Genes: Ido1

602. usage_prot_D3YY13
   prot_pool → prot_D3YY13  (cytoplasm)
   Genes: Sgpl1

603. usage_prot_D3YY32
   prot_pool → prot_D3YY32  (cytoplasm)
   Genes: B3gat2

604. usage_prot_D3YY41
   prot_pool → prot_D3YY41  (cytoplasm)
   Genes: Pik3ca

605. usage_prot_D3YY51
   prot_pool → prot_D3YY51  (cytoplasm)
   Genes: Slc1a3

606. usage_prot_D3YYC3
   prot_pool → prot_D3YYC3  (cytoplasm)
   Genes: Setdb1

607. usage_prot_D3YYE0
   prot_pool → prot_D3YYE0  (cytoplasm)
   Genes: Gfpt1

608. usage_prot_D3YYN7
   prot_pool → prot_D3YYN7  (cytoplasm)
   Genes: Atp1a2

609. usage_prot_D3YYQ4
   prot_pool → prot_D3YYQ4  (cytoplasm)
   Genes: Ca1

610. usage_prot_D3YYZ0
   prot_pool → prot_D3YYZ0  (cytoplasm)
   Genes: Cyp3a57

611. usage_prot_D3YZ23
   prot_pool → prot_D3YZ23  (cytoplasm)
   Genes: Atp6v1a

612. usage_prot_D3YZ56
   prot_pool → prot_D3YZ56  (cytoplasm)
   Genes: Acsbg1

613. usage_prot_D3YZ98
   prot_pool → prot_D3YZ98  (cytoplasm)
   Genes: Pik3c3

614. usage_prot_D3YZE6
   prot_pool → prot_D3YZE6  (cytoplasm)
   Genes: Ugt1a6a

615. usage_prot_D3YZG8
   prot_pool → prot_D3YZG8  (cytoplasm)
   Genes: Mthfd2l

616. usage_prot_D3YZM3
   prot_pool → prot_D3YZM3  (cytoplasm)
   Genes: Hs3st1

617. usage_prot_D3YZY5
   prot_pool → prot_D3YZY5  (cytoplasm)
   Genes: Dhodh

618. usage_prot_D3Z065
   prot_pool → prot_D3Z065  (cytoplasm)
   Genes: B4galt7

619. usage_prot_D3Z0B4
   prot_pool → prot_D3Z0B4  (cytoplasm)
   Genes: Aldh18a1

620. usage_prot_D3Z0D8
   prot_pool → prot_D3Z0D8  (cytoplasm)
   Genes: Rrm2

621. usage_prot_D3Z0F6
   prot_pool → prot_D3Z0F6  (cytoplasm)
   Genes: Sdsl

622. usage_prot_D3Z0K2
   prot_pool → prot_D3Z0K2  (cytoplasm)
   Genes: Nadsyn1

623. usage_prot_D3Z136
   prot_pool → prot_D3Z136  (cytoplasm)
   Genes: Elovl5

624. usage_prot_D3Z197
   prot_pool → prot_D3Z197  (cytoplasm)
   Genes: Nsd3

625. usage_prot_D3Z1A8
   prot_pool → prot_D3Z1A8  (cytoplasm)
   Genes: Sdhc

626. usage_prot_D3Z1H8
   prot_pool → prot_D3Z1H8  (cytoplasm)
   Genes: Gltp

627. usage_prot_D3Z1L8
   prot_pool → prot_D3Z1L8  (cytoplasm)
   Genes: Gad1

628. usage_prot_D3Z1N8
   prot_pool → prot_D3Z1N8  (cytoplasm)
   Genes: Pla2g1b

629. usage_prot_D3Z1U3
   prot_pool → prot_D3Z1U3  (cytoplasm)
   Genes: Hpd

630. usage_prot_D3Z1W5
   prot_pool → prot_D3Z1W5  (cytoplasm)
   Genes: Sult2a3

631. usage_prot_D3Z221
   prot_pool → prot_D3Z221  (cytoplasm)
   Genes: Sds

632. usage_prot_D3Z254
   prot_pool → prot_D3Z254  (cytoplasm)
   Genes: Cerk

633. usage_prot_D3Z2E4
   prot_pool → prot_D3Z2E4  (cytoplasm)
   Genes: Hk3

634. usage_prot_D3Z2G1
   prot_pool → prot_D3Z2G1  (cytoplasm)
   Genes: Pde4c

635. usage_prot_D3Z2P8
   prot_pool → prot_D3Z2P8  (cytoplasm)
   Genes: Sult1a1

636. usage_prot_D3Z2Q0
   prot_pool → prot_D3Z2Q0  (cytoplasm)
   Genes: Ahcyl1

637. usage_prot_D3Z2X5
   prot_pool → prot_D3Z2X5  (cytoplasm)
   Genes: Pafah1b3

638. usage_prot_D3Z307
   prot_pool → prot_D3Z307  (cytoplasm)
   Genes: Tat

639. usage_prot_D3Z3P9
   prot_pool → prot_D3Z3P9  (cytoplasm)
   Genes: Inpp5j

640. usage_prot_D3Z3Q4
   prot_pool → prot_D3Z3Q4  (cytoplasm)
   Genes: Pafah2

641. usage_prot_D3Z3V2
   prot_pool → prot_D3Z3V2  (cytoplasm)
   Genes: St3gal2

642. usage_prot_D3Z3X1
   prot_pool → prot_D3Z3X1  (cytoplasm)
   Genes: Hsd3b7

643. usage_prot_D3Z3Y1
   prot_pool → prot_D3Z3Y1  (cytoplasm)
   Genes: Pigg

644. usage_prot_D3Z443
   prot_pool → prot_D3Z443  (cytoplasm)
   Genes: Pdpr

645. usage_prot_D3Z4I4
   prot_pool → prot_D3Z4I4  (cytoplasm)
   Genes: Acsl3

646. usage_prot_D3Z4J8
   prot_pool → prot_D3Z4J8  (cytoplasm)
   Genes: Ca14

647. usage_prot_D3Z4X1
   prot_pool → prot_D3Z4X1  (cytoplasm)
   Genes: Pgls

648. usage_prot_D3Z519
   prot_pool → prot_D3Z519  (cytoplasm)
   Genes: Dgki

649. usage_prot_D3Z563
   prot_pool → prot_D3Z563  (cytoplasm)
   Genes: Dbi

650. usage_prot_D3Z5N5
   prot_pool → prot_D3Z5N5  (cytoplasm)
   Genes: Pikfyve

651. usage_prot_D3Z670
   prot_pool → prot_D3Z670  (cytoplasm)
   Genes: Ndufa3

652. usage_prot_D3Z6C4
   prot_pool → prot_D3Z6C4  (cytoplasm)
   Genes: Cbr4

653. usage_prot_D3Z6E3
   prot_pool → prot_D3Z6E3  (cytoplasm)
   Genes: Chst13

654. usage_prot_D3Z6H8
   prot_pool → prot_D3Z6H8  (cytoplasm)
   Genes: Amd2

655. usage_prot_D3Z6M7
   prot_pool → prot_D3Z6M7  (cytoplasm)
   Genes: Sult2a4

656. usage_prot_D3Z707
   prot_pool → prot_D3Z707  (cytoplasm)
   Genes: Cyp3a25

657. usage_prot_D3Z7E7
   prot_pool → prot_D3Z7E7  (cytoplasm)
   Genes: Tmem91

658. usage_prot_D3Z7F1
   prot_pool → prot_D3Z7F1  (cytoplasm)
   Genes: Cyp2s1

659. usage_prot_D3Z7G0
   prot_pool → prot_D3Z7G0  (cytoplasm)
   Genes: Ugt1a10

660. usage_prot_D3Z7K3
   prot_pool → prot_D3Z7K3  (cytoplasm)
   Genes: Abhd5

661. usage_prot_D3Z7P3
   prot_pool → prot_D3Z7P3  (cytoplasm)
   Genes: Gls

662. usage_prot_D6RCG2
   prot_pool → prot_D6RCG2  (cytoplasm)
   Genes: Alg5

663. usage_prot_D6RCJ1
   prot_pool → prot_D6RCJ1  (cytoplasm)
   Genes: Gnpda2

664. usage_prot_D6RE56
   prot_pool → prot_D6RE56  (cytoplasm)
   Genes: Ext1

665. usage_prot_D6REV0
   prot_pool → prot_D6REV0  (cytoplasm)
   Genes: Tktl1

666. usage_prot_D6RFA4
   prot_pool → prot_D6RFA4  (cytoplasm)
   Genes: Chpf

667. usage_prot_D6RFA9
   prot_pool → prot_D6RFA9  (cytoplasm)
   Genes: Entpd1

668. usage_prot_D6RFD3
   prot_pool → prot_D6RFD3  (cytoplasm)
   Genes: P4ha3

669. usage_prot_D6RFN1
   prot_pool → prot_D6RFN1  (cytoplasm)
   Genes: Tcirg1

670. usage_prot_D6RFQ4
   prot_pool → prot_D6RFQ4  (cytoplasm)
   Genes: Rdh16

671. usage_prot_D6RFS6
   prot_pool → prot_D6RFS6  (cytoplasm)
   Genes: Slc28a3

672. usage_prot_D6RG40
   prot_pool → prot_D6RG40  (cytoplasm)
   Genes: Chka

673. usage_prot_D6RG57
   prot_pool → prot_D6RG57  (cytoplasm)
   Genes: Coq6

674. usage_prot_D6RGM4
   prot_pool → prot_D6RGM4  (cytoplasm)
   Genes: Smpd2

675. usage_prot_D6RH34
   prot_pool → prot_D6RH34  (cytoplasm)
   Genes: Lpin2

676. usage_prot_D6RH77
   prot_pool → prot_D6RH77  (cytoplasm)
   Genes: Pld1

677. usage_prot_D6RH94
   prot_pool → prot_D6RH94  (cytoplasm)
   Genes: Ugt1a7c

678. usage_prot_D6RHN4
   prot_pool → prot_D6RHN4  (cytoplasm)
   Genes: Pecr

679. usage_prot_D6RI51
   prot_pool → prot_D6RI51  (cytoplasm)
   Genes: Treh

680. usage_prot_D6RI56
   prot_pool → prot_D6RI56  (cytoplasm)
   Genes: Cpa6

681. usage_prot_D6RI88
   prot_pool → prot_D6RI88  (cytoplasm)
   Genes: Gls2

682. usage_prot_D6RII8
   prot_pool → prot_D6RII8  (cytoplasm)
   Genes: Atp11a

683. usage_prot_D6RIL5
   prot_pool → prot_D6RIL5  (cytoplasm)
   Genes: Cmpk1

684. usage_prot_D6RJ25
   prot_pool → prot_D6RJ25  (cytoplasm)
   Genes: Cyp2c66

685. usage_prot_D6RJ84
   prot_pool → prot_D6RJ84  (cytoplasm)
   Genes: Uckl1

686. usage_prot_E0CX19
   prot_pool → prot_E0CX19  (cytoplasm)
   Genes: Hibch

687. usage_prot_E0CX86
   prot_pool → prot_E0CX86  (cytoplasm)
   Genes: Agl

688. usage_prot_E0CXK0
   prot_pool → prot_E0CXK0  (cytoplasm)
   Genes: Impdh1

689. usage_prot_E0CXN5
   prot_pool → prot_E0CXN5  (cytoplasm)
   Genes: Gpd1

690. usage_prot_E0CXP8
   prot_pool → prot_E0CXP8  (cytoplasm)
   Genes: Acot11

691. usage_prot_E0CXQ9
   prot_pool → prot_E0CXQ9  (cytoplasm)
   Genes: Aicda

692. usage_prot_E0CXV3
   prot_pool → prot_E0CXV3  (cytoplasm)
   Genes: Adh1

693. usage_prot_E0CXW3
   prot_pool → prot_E0CXW3  (cytoplasm)
   Genes: Dpm2

694. usage_prot_E0CY49
   prot_pool → prot_E0CY49  (cytoplasm)
   Genes: Asl

695. usage_prot_E0CYU5
   prot_pool → prot_E0CYU5  (cytoplasm)
   Genes: Mat2b

696. usage_prot_E0CYX6
   prot_pool → prot_E0CYX6  (cytoplasm)
   Genes: Hs2st1

697. usage_prot_E9PUE8
   prot_pool → prot_E9PUE8  (cytoplasm)
   Genes: Abcc9

698. usage_prot_E9PUM3
   prot_pool → prot_E9PUM3  (cytoplasm)
   Genes: Pygm

699. usage_prot_E9PVD7
   prot_pool → prot_E9PVD7  (cytoplasm)
   Genes: Cftr

700. usage_prot_E9PVK6
   prot_pool → prot_E9PVK6  (cytoplasm)
   Genes: Galnt1

701. usage_prot_E9PVZ4
   prot_pool → prot_E9PVZ4  (cytoplasm)
   Genes: Plppr3

702. usage_prot_E9PXR7
   prot_pool → prot_E9PXR7  (cytoplasm)
   Genes: Slc2a2

703. usage_prot_E9PXX9
   prot_pool → prot_E9PXX9  (cytoplasm)
   Genes: Slc28a1

704. usage_prot_E9PYH3
   prot_pool → prot_E9PYH3  (cytoplasm)
   Genes: Etnppl

705. usage_prot_E9PYH6
   prot_pool → prot_E9PYH6  (cytoplasm)
   Genes: Setd1a

706. usage_prot_E9PZ00
   prot_pool → prot_E9PZ00  (cytoplasm)
   Genes: Psap

707. usage_prot_E9PZ30
   prot_pool → prot_E9PZ30  (cytoplasm)
   Genes: Ugt2b34

708. usage_prot_E9PZS8
   prot_pool → prot_E9PZS8  (cytoplasm)
   Genes: Cox7a2l

709. usage_prot_E9Q036
   prot_pool → prot_E9Q036  (cytoplasm)
   Genes: Slc6a9

710. usage_prot_E9Q0H6
   prot_pool → prot_E9Q0H6  (cytoplasm)
   Genes: Fabp7

711. usage_prot_E9Q0P2
   prot_pool → prot_E9Q0P2  (cytoplasm)
   Genes: Abcg8

712. usage_prot_E9Q0P5
   prot_pool → prot_E9Q0P5  (cytoplasm)
   Genes: Neu2

713. usage_prot_E9Q114
   prot_pool → prot_E9Q114  (cytoplasm)
   Genes: Atp8b2

714. usage_prot_E9Q1G1
   prot_pool → prot_E9Q1G1  (cytoplasm)
   Genes: Aldh7a1

715. usage_prot_E9Q236
   prot_pool → prot_E9Q236  (cytoplasm)
   Genes: Abcc4

716. usage_prot_E9Q3E1
   prot_pool → prot_E9Q3E1  (cytoplasm)
   Genes: Aldh3b2

717. usage_prot_E9Q3X6
   prot_pool → prot_E9Q3X6  (cytoplasm)
   Genes: Maob

718. usage_prot_E9Q4A0
   prot_pool → prot_E9Q4A0  (cytoplasm)
   Genes: Pnpla2

719. usage_prot_E9Q4I5
   prot_pool → prot_E9Q4I5  (cytoplasm)
   Genes: Gpaa1

720. usage_prot_E9Q4J5
   prot_pool → prot_E9Q4J5  (cytoplasm)
   Genes: Atp8a1

721. usage_prot_E9Q4T5
   prot_pool → prot_E9Q4T5  (cytoplasm)
   Genes: Pla2g7

722. usage_prot_E9Q5F9
   prot_pool → prot_E9Q5F9  (cytoplasm)
   Genes: Setd2

723. usage_prot_E9Q5T5
   prot_pool → prot_E9Q5T5  (cytoplasm)
   Genes: Acox2

724. usage_prot_E9Q649
   prot_pool → prot_E9Q649  (cytoplasm)
   Genes: Gcnt4

725. usage_prot_E9Q6I8
   prot_pool → prot_E9Q6I8  (cytoplasm)
   Genes: Dot1l

726. usage_prot_E9Q706
   prot_pool → prot_E9Q706  (cytoplasm)
   Genes: Adcy9

727. usage_prot_E9Q752
   prot_pool → prot_E9Q752  (cytoplasm)
   Genes: Inpp5d

728. usage_prot_E9Q7B0
   prot_pool → prot_E9Q7B0  (cytoplasm)
   Genes: P4ha1

729. usage_prot_E9Q9M6
   prot_pool → prot_E9Q9M6  (cytoplasm)
   Genes: Hk2

730. usage_prot_E9Q9W4
   prot_pool → prot_E9Q9W4  (cytoplasm)
   Genes: Slc27a6

731. usage_prot_E9QA85
   prot_pool → prot_E9QA85  (cytoplasm)
   Genes: Pgghg

732. usage_prot_E9QA91
   prot_pool → prot_E9QA91  (cytoplasm)
   Genes: Abcg5

733. usage_prot_E9QAX5
   prot_pool → prot_E9QAX5  (cytoplasm)
   Genes: Slc34a2

734. usage_prot_E9QJT5
   prot_pool → prot_E9QJT5  (cytoplasm)
   Genes: Acyp1

735. usage_prot_E9QJY0
   prot_pool → prot_E9QJY0  (cytoplasm)
   Genes: Slc7a2

736. usage_prot_E9QKK8
   prot_pool → prot_E9QKK8  (cytoplasm)
   Genes: Atp11c

737. usage_prot_F2WWK5
   prot_pool → prot_F2WWK5  (cytoplasm)
   Genes: Fads2

738. usage_prot_F2Z3U6
   prot_pool → prot_F2Z3U6  (cytoplasm)
   Genes: Hsd11b1

739. usage_prot_F2Z3V1
   prot_pool → prot_F2Z3V1  (cytoplasm)
   Genes: Aanat

740. usage_prot_F2Z409
   prot_pool → prot_F2Z409  (cytoplasm)
   Genes: Dgkg

741. usage_prot_F2Z456
   prot_pool → prot_F2Z456  (cytoplasm)
   Genes: Cyb5r3

742. usage_prot_F2Z470
   prot_pool → prot_F2Z470  (cytoplasm)
   Genes: Hmgcr